1314.999 (emmamglass/PATHGENN): Pyrimidine metabolism
Organism: Streptococcus pyogenes
63 reactions and 51 genes.
The model file names no subsystems; reactions are grouped by the subsystem or pathway that their identifiers have in BiGG, VMH, KEGG or MetaCyc, so a group may be only a fragment of its pathway.
The model names genes by KEGG entries, such as spy:SPy_0872. These are probably homologs, not this organism's own genes.

reaction | equation | compartment | EC | gene rule | PMID
rxn29952_c: 5'-Nucleotidase (Dcmp) | dCMP + H2O -> Deoxycytidine + Phosphate | cytosol | 3.1.3.-, 3.1.3.5 | spy:SPy_0872 or bih:BIP78_1623 or paee:R70331_06225 or soz:Spy49_0686c or bcir:C2I06_22655 | -
rxn01800_c: Deoxycytidine aminohydrolase | H2O + H+ + Deoxycytidine <-> NH3 + Deoxyuridine | cytosol | 3.5.4.14, 3.5.4.5 | spz:M5005_Spy0943 or sagp:V193_04415 | -
rxn01518_c: ATP:deoxyuridine 5'-phosphotransferase | ATP + Deoxyuridine <-> ADP + H+ + dUMP | cytosol | 2.7.1.21 | spm:spyM18_1100 | -
rxn29956_c: 5'-Nucleotidase (Dump) | dUMP + H2O -> Deoxyuridine + Phosphate | cytosol | 3.1.3.5 | spy:SPy_0872 or bih:BIP78_1623 or paee:R70331_06225 or soz:Spy49_0686c or bcir:C2I06_22655 | -
rxn01799_c: deoxyuridine:orthophosphate 2-deoxy-D-ribosyltransferase | Phosphate + Deoxyuridine <-> deoxyribose-1-phosphate + Uracil | cytosol | 2.4.2.1, 2.4.2.23, 2.4.2.3 | spy:SPy_1869 or tes:BW730_15735 or spy:SPy_0894 or ars:ADJ73_16240 or soz:Spy49_0707 | -
rxn29942_c: UMP diphosphorylase | Uracil + PRPP -> PPi + H+ + UMP | cytosol | 2.4.2.9 | spf:SpyM51168 or spy:SPy_0392 | -
rxn31059_c: Rxnqt-4150 | UMP + H2O -> Uridine + Phosphate | cytosol | 3.1.3.5 | spy:SPy_0872 or bih:BIP78_1623 or paee:R70331_06225 or soz:Spy49_0686c or bcir:C2I06_22655 | -
rxn01366_c: Uridine:Phosphate Alpha-D-Ribosyltransferase | Phosphate + Uridine <-> Uracil + Ribose 1-phosphate | cytosol | 2.4.2.2, 2.4.2.3 | spy:SPy_1869 or tes:BW730_15735 or ars:ADJ73_16240 | -
rxn33463_c: Cytidine Deaminase | H2O + H+ + Cytidine <-> NH3 + Uridine | cytosol | 3.5.4.5 | spz:M5005_Spy0943 or sagp:V193_04415 | -
rxn00715_c: ITP:uridine 5'-phosphotransferase | ITP + Uridine <-> H+ + IDP + UMP | cytosol | 2.7.1.48 | sds:SDEG_1288 or spy:SPy_1368 | -
rxn00707_c: ITP:cytidine 5'-phosphotransferase | ITP + Cytidine <-> CMP + H+ + IDP | cytosol | 2.7.1.48 | sds:SDEG_1288 or spy:SPy_1368 | -
rxn32095_c: Ump Kinase | ATP + H+ + UMP <-> ADP + UDP | cytosol | 2.7.4.14, 2.7.4.22, 2.7.4.4 | spy:SPy_0462 or stz:SPYALAB49_000647 | -
rxn01679_c: dUTP:uridine 5'-phosphotransferase | Uridine + dUTP <-> H+ + UMP + dUDP | cytosol | 2.7.1.48 | sds:SDEG_1288 or spy:SPy_1368 | -
rxn01370_c: dGTP:uridine 5'-phosphotransferase | dGTP + Uridine <-> H+ + UMP + dGDP | cytosol | 2.7.1.48 | sds:SDEG_1288 or spy:SPy_1368 | -
rxn38833_c: GTP:uridine 5'-phosphotransferase | GTP + Uridine <-> GDP + H+ + UMP | cytosol | 2.7.1.48 | sds:SDEG_1288 or spy:SPy_1368 | -
rxn00712_c: UTP:uridine 5'-phosphotransferase | UTP + Uridine <-> UDP + H+ + UMP | cytosol | 2.7.1.48 | sds:SDEG_1288 or spy:SPy_1368 | -
rxn01674_c: dCTP:uridine 5'-phosphotransferase | Uridine + dCTP <-> H+ + UMP + dCDP | cytosol | 2.7.1.48 | sds:SDEG_1288 or spy:SPy_1368 | -
rxn01516_c: dTTP:uridine 5'-phosphotransferase | Uridine + TTP <-> H+ + UMP + dTDP | cytosol | 2.7.1.48 | sds:SDEG_1288 or spy:SPy_1368 | -
rxn38831_c: ATP:uridine 5'-phosphotransferase | ATP + Uridine <-> ADP + H+ + UMP | cytosol | 2.7.1.48 | sds:SDEG_1288 or spy:SPy_1368 | -
rxn01129_c: dATP:uridine 5'-phosphotransferase | dATP + Uridine <-> H+ + UMP + dADP | cytosol | 2.7.1.48 | sds:SDEG_1288 or spy:SPy_1368 | -
rxn01128_c: dATP:cytidine 5'-phosphotransferase | dATP + Cytidine <-> CMP + H+ + dADP | cytosol | 2.7.1.48 | sds:SDEG_1288 or spy:SPy_1368 | -
rxn32898_c: Dtdp Phosphotransferase | dTDP + ATP <-> TTP + ADP | cytosol | 2.7.4.6 | spg:SpyM3_0584 or spj:MGAS2096_Spy0848 | -
rxn01515_c: dTTP:cytidine 5'-phosphotransferase | TTP + Cytidine <-> CMP + H+ + dTDP | cytosol | 2.7.1.48 | sds:SDEG_1288 or spy:SPy_1368 | -
rxn33672_c: Thymidylate Kinase | ATP + H+ + dTMP <-> ADP + dTDP | cytosol | 2.7.4.12, 2.7.4.13, 2.7.4.9 | spj:MGAS2096_Spy0350 | -
rxn30430_c: 2'-Deoxycytidine diphosphate:oxidized-thioredoxin 2'-oxidoreductase | CDP + trdrd <-> dCDP + H2O + trdox | cytosol | 1.17.4.1 | jpo:G7058_09485 or abi:Aboo_1160 or spg:SpyM3_0303 or spb:M28_Spy1116 or spm:spyM18_1389 or spy:SPy_0425 | -
rxn28376_c: Cytidylate Kinase | ATP + H+ + dCMP <-> ADP + dCDP | cytosol | 2.7.4.14, 2.7.4.25 | stz:SPYALAB49_000647 | -
rxn32308_c: Dcdp Phosphotransferase | ATP + dCDP <-> ADP + dCTP | cytosol | 2.7.4.6 | spg:SpyM3_0584 or spj:MGAS2096_Spy0848 | -
rxn05235_c: 2'-Deoxyuridine 5'-Triphosphate:Oxydized-Thioredoxin 2'-Oxidoreductase | CTP + trdrd <-> dCTP + H2O + trdox | cytosol | 1.17.4.2 | cace:CACET_c36640 | -
rxn01705_c: dCTP:cytidine 5'-phosphotransferase | dCTP + Cytidine <-> CMP + H+ + dCDP | cytosol | 2.7.1.48 | sds:SDEG_1288 or spy:SPy_1368 | -
rxn30431_c: 2'-Deoxyuridine 5'-diphosphate:oxidized-thioredoxin | trdrd + UDP <-> dUDP + trdox + H2O | cytosol | 1.17.4.1 | jpo:G7058_09485 or abi:Aboo_1160 or spg:SpyM3_0303 or spb:M28_Spy1116 or spm:spyM18_1389 or spy:SPy_0425 | -
rxn33340_c: Dudp Phosphotransferase | ATP + dUDP <-> ADP + dUTP | cytosol | 2.7.4.6 | spg:SpyM3_0584 or spj:MGAS2096_Spy0848 | -
rxn32257_c: Dutp Pyrophosphatase | dUTP + H2O -> PPi + 2 H+ + dUMP | cytosol | 3.6.1.19, 3.6.1.23 | ntr:B0W44_04475 or soz:Spy49_0298 or spy:SPy_0235 | -
rxn32556_c: 5,10-Methylenetetrahydrofolate:dUMP C-methyltransferase | 5-10-Methylenetetrahydrofolate + dUMP -> dTMP + Dihydrofolate | cytosol | 2.1.1.45 | spm:spyM18_0943 | -
rxn29955_c: 5'-nucleotidase (dTMP) | dTMP + H2O -> Thymidine + Phosphate | cytosol | 3.1.3.35, 3.1.3.5 | spy:SPy_0872 or bih:BIP78_1623 or paee:R70331_06225 or soz:Spy49_0686c or bcir:C2I06_22655 | -
rxn01143_c: ATP:thymidine 5'-phosphotransferase | Thymidine + ATP <-> dTMP + ADP + H+ | cytosol | 2.7.1.21 | spm:spyM18_1100 | -
rxn31917_c: Dcmp Aminohydrolase | H2O + H+ + dCMP <-> NH3 + dUMP | cytosol | 3.5.4.12 | spy:SPy_1823 | -
rxn30447_c: ATP:dUMP phosphotransferase | ATP + H+ + dUMP <-> ADP + dUDP | cytosol | 2.7.4.4, 2.7.4.9 | spj:MGAS2096_Spy0350 | -
rxn01706_c: dUTP:cytidine 5'-phosphotransferase | dUTP + Cytidine <-> CMP + H+ + dUDP | cytosol | 2.7.1.48 | sds:SDEG_1288 or spy:SPy_1368 | -
rxn05236_c: 2'-Deoxyuridine 5'-Triphosphate:Oxydized-Thioredoxin 2'-Oxidoreductase | UTP + trdrd <-> H2O + dUTP + trdox | cytosol | 1.17.4.2 | cace:CACET_c36640 | -
rxn32758_c: Thioredoxin Reductase (Nadph) | NADPH + H+ + trdox <-> NADP + trdrd | cytosol | 1.6.4.5, 1.8.1.9 | sphz:E3D81_00260 or mhad:B586_16720 or taci:TDSAC_0959 or spj:MGAS2096_Spy1382 or bprc:D521_1445 | -
rxn01510_c: dGTP:cytidine 5'-phosphotransferase | dGTP + Cytidine <-> CMP + H+ + dGDP | cytosol | 2.7.1.48 | sds:SDEG_1288 or spy:SPy_1368 | -
rxn32982_c: Cytidine-5'-Monophosphate Phosphohydrolase | CMP + H2O -> Cytidine + Phosphate | cytosol | 3.1.3.5, 3.1.3.91 | spy:SPy_0872 or bih:BIP78_1623 or paee:R70331_06225 or soz:Spy49_0686c or bcir:C2I06_22655 | -
rxn00368_c: UTP:cytidine 5'-phosphotransferase | UTP + Cytidine <-> UDP + CMP + H+ | cytosol | 2.7.1.48 | sds:SDEG_1288 or spy:SPy_1368 | -
rxn00365_c: ATP:cytidine 5'-phosphotransferase | ATP + Cytidine <-> ADP + CMP + H+ | cytosol | 2.7.1.-, 2.7.1.213, 2.7.1.48 | sds:SDEG_1288 or spy:SPy_1368 | -
rxn00369_c: GTP:cytidine 5'-phosphotransferase | GTP + Cytidine <-> GDP + CMP + H+ | cytosol | 2.7.1.-, 2.7.1.48 | sds:SDEG_1288 or spy:SPy_1368 | -
rxn38244_c: ODCase | Orotidylic acid + H+ -> CO2 + UMP | cytosol | 4.1.1.23 | sph:MGAS10270_Spy0761 | -
rxn38060_c: CARBPSYN-RXN | H2CO3 + H2O + 2 ATP + L-Glutamine -> Carbamoylphosphate + 2 ADP + Phosphate + L-Glutamate + 2 H+ | cytosol | 6.3.5.5 | ctc:CTC_01706 or spj:MGAS2096_Spy0711 or haxi:HAALTHF_04080n or spy:SPy_0833 | -
rxn35448_c: ASPCARBTRANS-RXN | L-Aspartate + Carbamoylphosphate -> N-Carbamoyl-L-aspartate + Phosphate + H+ | cytosol | 2.1.3.2 | spym:M1GAS476_0700 | -
rxn35449_c: Dihydroorotase | H+ + N-Carbamoyl-L-aspartate <-> S-Dihydroorotate + H2O | cytosol | 3.5.2.3 | sph:MGAS10270_Spy0767 | -
rxn38082_c: Dihydroorotate Dehydrogenase (Ambiguous) | O2 + S-Dihydroorotate -> Orotate + H2O2 | cytosol | 1.3.3.1, 1.3.98.1 | spi:MGAS10750_Spy1273 | -
rxn01361_c: (S)-Dihydroorotate:Nad+ Oxidoreductase | NAD + S-Dihydroorotate <-> NADH + H+ + Orotate | cytosol | 1.3.1.14, 1.3.3.2 | cki:Calkr_1374 | -
rxn38243_c: OPRT | PPi + H+ + Orotidylic acid <-> PRPP + Orotate | cytosol | 2.4.2.10 | spy:SPy_0901 | -
rxn27766_c: Cytidylate Kinase | ATP + CMP + H+ <-> ADP + CDP | cytosol | 2.7.4.14, 2.7.4.25 | stz:SPYALAB49_000647 | -
rxn32981_c: ATP:CDP phosphotransferase | ATP + CDP <-> ADP + CTP | cytosol | 2.7.4.6 | spg:SpyM3_0584 or spj:MGAS2096_Spy0848 | -
rxn33550_c: ATP:UDP phosphotransferase | ATP + UDP <-> ADP + UTP | cytosol | 2.7.4.6 | spg:SpyM3_0584 or spj:MGAS2096_Spy0848 | -
rxn33242_c: CTP synthase | H2O + ATP + L-Glutamine + UTP -> ADP + Phosphate + L-Glutamate + CTP + 2 H+ | cytosol | 6.3.4.2 | spy:SPy_1894 | -
rxn32058_c: Utp:Ammonia Ligase (Adp-Forming) | ATP + NH3 + UTP -> ADP + Phosphate + CTP + 2 H+ | cytosol | 6.3.4.2 | spy:SPy_1894 | -
rxn00107_c: Atp:2'-Deoxy-5-Hydroxymethylcytidine-5'-Diphosphate Phosphotransferase | 2'-Deoxy-5-hydroxymethylcytidine-5'-diphosphate + ATP <-> 2'-Deoxy-5-hydroxymethylcytidine-5'-triphosphate + ADP | cytosol | 2.7.4.6 | spg:SpyM3_0584 or spj:MGAS2096_Spy0848 | -
rxn16149_c: 3-Hydroxypropionate:Nadp+ Oxidoreductase | Hydracrylic acid + NADP <-> 3-Oxopropanoate + NADPH + H+ | cytosol | 1.1.1.-, 1.1.1.298 | spi:MGAS10750_Spy1002 | -
rxn19341_c: 2',3'-Cyclic UMP 3'-nucleotidohydrolase | 2',3'-Cyclic UMP + H2O <-> 3'-UMP + H+ | cytosol | 3.1.4.16 | bcir:C2I06_22655 | -
rxn17767_c: 3'-nucleotidase (3'-UMP) | H2O + 3'-UMP -> Phosphate + Uridine | cytosol | 3.1.3.6 | bcir:C2I06_22655 | -
rxn19340_c: 2',3'-Cyclic CMP 3'-nucleotidohydrolase | 2',3'-Cyclic CMP + H2O <-> 3'-CMP + H+ | cytosol | 3.1.4.16 | bcir:C2I06_22655 | -
rxn17766_c: 3'-nucleotidase (3'-cMP) | H2O + 3'-CMP -> Phosphate + Cytidine | cytosol | 3.1.3.6 | bcir:C2I06_22655 | -

Genes: spy:SPy_0872, bih:BIP78_1623, paee:R70331_06225, soz:Spy49_0686c, bcir:C2I06_22655, jpo:G7058_09485, abi:Aboo_1160, spg:SpyM3_0303, spb:M28_Spy1116, spm:spyM18_1389, spy:SPy_0425, spf:SpyM51168, spy:SPy_0392, sph:MGAS10270_Spy0761, spy:SPy_0462, stz:SPYALAB49_000647, ctc:CTC_01706, spj:MGAS2096_Spy0711, haxi:HAALTHF_04080n, spy:SPy_0833, sphz:E3D81_00260, mhad:B586_16720, taci:TDSAC_0959, spj:MGAS2096_Spy1382, bprc:D521_1445, spm:spyM18_1100, spy:SPy_1869, tes:BW730_15735, spy:SPy_0894, ars:ADJ73_16240, soz:Spy49_0707, spy:SPy_1894, ntr:B0W44_04475, soz:Spy49_0298, spy:SPy_0235, spz:M5005_Spy0943, sagp:V193_04415, cace:CACET_c36640, spg:SpyM3_0584, spj:MGAS2096_Spy0848, spym:M1GAS476_0700, spm:spyM18_0943, spy:SPy_1823, sds:SDEG_1288, spy:SPy_1368, sph:MGAS10270_Spy0767, spi:MGAS10750_Spy1002, spi:MGAS10750_Spy1273, cki:Calkr_1374, spj:MGAS2096_Spy0350, spy:SPy_0901